Nicotinate and nicotinamide metabolism in Lactobacillus jensenii 1153
Subsystem of Lactobacillus jensenii 1153 (Tjmoutinho/Lactobacillus), a genome-scale metabolic model of Lactobacillus jensenii 1153. It holds 7 reactions and 6 genes.
The model file names no subsystems; reactions are grouped by the subsystem or pathway that their identifiers have in BiGG, VMH, KEGG or MetaCyc, so a group may be only a fragment of its pathway.

- ATP + N-Ribosylnicotinamide <=> ADP + H+ + Nicotinamide ribonucleotide in the cytosol. ATP:N-ribosylnicotinamide 5'-phosphotransferase (EC 2.7.1.22), encoded by 440497_._10_._peg_._1090.
- ATP + Nicotinamide ribonucleotide <=> NAD + PPi in the cytosol. ATP:nicotinamide-nucleotide adenylyltransferase (EC 2.7.7.1, 2.7.7.18), encoded by 440497_._10_._peg_._1568.
- ATP + NAD <=> NADP + ADP + H+ in the cytosol. ATP:NAD+ 2'-phosphotransferase (EC 2.7.1.23), encoded by 440497_._10_._peg_._1167.
- H+ + PRPP + Quinolinate => CO2 + PPi + Nicotinate ribonucleotide in the cytosol. Nicotinate-nucleotide:pyrophosphate phosphoribosyltransferase (carboxylating) (EC 2.4.2.19), encoded by 440497_._10_._peg_._766.
- ATP + Nicotinate ribonucleotide <=> PPi + Deamido-NAD in the cytosol. ATP:nicotinamide-nucleotide adenylyltransferase (EC 2.7.7.1, 2.7.7.18), encoded by 440497_._10_._peg_._1568 or 440497_._10_._peg_._1568.
- ATP + NH3 + Deamido-NAD => NAD + PPi + AMP + 2 H+ in the cytosol. deamido-NAD+:ammonia ligase (AMP-forming) (EC 6.3.1.5, 6.3.5.1), encoded by 440497_._10_._peg_._328.
- PPi + Nicotinate ribonucleotide <=> PRPP + Niacin in the cytosol. Nicotinate D-ribonucleotide:diphosphate phosphoribosyltransferase (EC 2.4.2.11), encoded by 440497_._10_._peg_._329.

Genes: 440497_._10_._peg_._766, 440497_._10_._peg_._1568, 440497_._10_._peg_._329, 440497_._10_._peg_._1090, 440497_._10_._peg_._1167, 440497_._10_._peg_._328